Organism: Homo sapiens
Category: Metabolic

Reactions:
1. NADH + Dihydroxyacetone phosphate + Hydrogen Ion => NAD + Glycerol 3-phosphate; catalysed by Glycerol-3-phosphate dehydrogenase [NAD(+)], cytoplasmic (GPD1)
2. Glycerol 3-phosphate + Adrenoyl-CoA => Coenzyme A + LPA(22:4(7Z,10Z,13Z,16Z)/0:0); catalysed by Glycerol-3-phosphate acyltransferase 1, mitochondrial (GPAM)
3. LPA(22:4(7Z,10Z,13Z,16Z)/0:0) + Docosanoyl-CoA => Coenzyme A + PA(22:4(7Z,10Z,13Z,16Z)/22:0); catalysed by 1-acyl-sn-glycerol-3-phosphate acyltransferase alpha (AGPAT1)
4. Water + PA(22:4(7Z,10Z,13Z,16Z)/22:0) => Phosphate + DG(22:4(7Z,10Z,13Z,16Z)/22:0/0:0); catalysed by Phosphatidate phosphatase LPIN1 (LPIN1)
5. alpha-Linolenoyl-CoA + DG(22:4(7Z,10Z,13Z,16Z)/22:0/0:0) => Coenzyme A + TG(22:4(7Z,10Z,13Z,16Z)/22:0/18:3(9Z,12Z,15Z)); catalysed by Diacylglycerol O-acyltransferase 1 (DGAT1)

Linked pathways:
Glycolysis via Dihydroxyacetone phosphate

Proteins:
Glycerol-3-phosphate acyltransferase 1, mitochondrial (GPAM, Q9HCL2); Glycerol-3-phosphate dehydrogenase [NAD(+)], cytoplasmic (GPD1, P21695); 1-acyl-sn-glycerol-3-phosphate acyltransferase alpha (AGPAT1, Q99943); Diacylglycerol O-acyltransferase 1 (DGAT1, O75907); Phosphatidate phosphatase LPIN1 (LPIN1, Q14693)

Metabolites:
Adrenoyl-CoA; Coenzyme A; DG(22:4(7Z,10Z,13Z,16Z)/22:0/0:0); Dihydroxyacetone phosphate; Docosanoyl-CoA; Glycerol 3-phosphate; Hydrogen Ion; LPA(22:4(7Z,10Z,13Z,16Z)/0:0); NAD; NADH; PA(22:4(7Z,10Z,13Z,16Z)/22:0); Phosphate; TG(22:4(7Z,10Z,13Z,16Z)/22:0/18:3(9Z,12Z,15Z)); Water; alpha-Linolenoyl-CoA

Description:
A triglyceride (TG, triacylglycerol, TAG, or triacylglyceride) is an ester derived from glycerol and three fatty acids. Triglycerides are the main constituents of body fat in humans and other animals, as well as vegetable fat. They are also present in the blood to enable the bidirectional transference of adipose fat and blood glucose from the liver, and are a major component of human skin oils. (Wikipedia) De novo biosynthesis of triglycerides is also known as the phosphatidic acid pathway, and it is mainly associated with the liver and adipose tissue. All membrane-localized enzymes are coloured dark green in the image. First, dihydroxyacetone phosphate (or glycerone phosphate) from glycolysis is used by the cytosolic enzyme glycerol-3-phosphate dehydrogenase [NAD(+)] to synthesize sn-glycerol 3-phosphate. Second, the mitochondrial outer membrane enzyme glycerol-3-phosphate acyltransferase esterifies an acyl-group to the sn-1 position of sn-glycerol 3-phosphate to form 1-acyl-sn-glycerol 3-phosphate (lysophosphatidic acid or LPA). The next three steps are localized to the endoplasmic reticulum membrane. The enzyme 1-acyl-sn-glycerol-3-phosphate acyltransferase converts LPA into phosphatidic acid (1,2-diacyl-sn-glycerol 3-phosphate) by esterifying an acyl-group to the sn-2 position of the glycerol backbone. Next, magnesium-dependent phosphatidate phosphatase catalyzes the conversion of phosphatidic acid into diacylglycerol. Last, the enzyme diacylglycerol O-acyltransferase synthesizes triacylglycerol from diacylglycerol and a fatty acyl-CoA.

References:
PMID 18238778, PMID 21873652, PMID 16214399, PMID 8944226, PMID 24549054, PMID 7772607, PMID 14702039, PMID 17974005

Pathway: De Novo Triacylglycerol Biosynthesis TG(22:4(7Z,10Z,13Z,16Z)/22:0/18:3(9Z,12Z,15Z)) (SMP0025261, PW026136)